Cysteine Metabolism in an organism or community that the file does not name
Subsystem of BC02_66 (blhansen/GEM_method_review), a genome-scale metabolic model of an organism or community that the file does not name. It holds 3 reactions and 2 genes.
The model file names no subsystems; reactions are grouped by the subsystem or pathway that their identifiers have in BiGG, VMH, KEGG or MetaCyc, so a group may be only a fragment of its pathway.

1. alanyl aminopeptidase (cys-gly) (AMPTASECG), EC 3.4.11.1, 3.4.11.2, 3.4.11.23
   L-cysteinylglycine + water → L-cysteine + glycine  (cytoplasm)
   Genes: HGNC:500

2. Glutathione:cystine oxidoreductase (CYSGLTH), EC 1.8.4.4
   L-cystine + 2 glutathionate(1-) ⇌ 2 L-cysteine + glutathione disulfide(2-)  (cytoplasm)

3. L-Cysteine L-homocysteine-lyase (deaminating) Cysteine metabolism EC:4.4.1.1 (r0193)
   L-cysteine + water ⇌ hydrosulfide + proton + ammonium + pyruvate  (cytoplasm)
   Genes: HGNC:2501

Genes: HGNC:500, HGNC:2501